One subsystem of 997872.3 (emmamglass/ProbioticsAndWomensHealth), a genome-scale metabolic model of Atopobium minutum 10063974: 6 reactions and 3 genes.
The model file names no subsystems; reactions are grouped by the subsystem or pathway that their identifiers have in BiGG, VMH, KEGG or MetaCyc, so a group may be only a fragment of its pathway.
Identifiers like ols:Olsu_0095 are KEGG genes, often of other species, which seem to stand in for this genome's matching genes.

- L-Tyrosine + 2-Oxoglutarate ⇌ p-hydroxyphenylpyruvate + L-Glutamate in the cytosol. Tyrosine Transaminase (EC 2.6.1.1, 2.6.1.5, 2.6.1.57), encoded by ols:Olsu_0095 or mdv:C5Q96_00430.
- 2-Polyprenyl-6-methoxy-1,4-benzoquinone + S-Adenosyl-L-methionine ⇌ 2-Polyprenyl-3-methyl-6-methoxy-1,4-benzoquinone + S-Adenosyl-homocysteine + H+ in the cytosol. R08774 (EC 2.1.1.201), encoded by myr:MYRA21_1842.
- 2dmmq7 + S-Adenosyl-L-methionine ⇌ mql7 + S-Adenosyl-homocysteine + H+ in the cytosol. S-Adenosyl-L-Methione:Demethylmenaquinone Methyltransferase (EC 2.1.1.163), encoded by myr:MYRA21_1842.
- Demethylmenaquinol + S-Adenosyl-L-methionine ⇌ Menaquinol + S-Adenosyl-homocysteine + H+ in the cytosol. S-adenosyl-L-methione:demethylmenaquinol methyltransferase (EC 2.1.1.163), encoded by myr:MYRA21_1842.
- 2-Octaprenyl-6-methoxy-1,4-benzoquinone + S-Adenosyl-L-methionine → 2-Octaprenyl-3-methyl-6-methoxy-1,4-benzoquinone + S-Adenosyl-homocysteine + H+ in the cytosol. rxn03397_c (EC 2.1.1.201), encoded by myr:MYRA21_1842.
- Demethylphylloquinone + S-Adenosyl-L-methionine → Vitamin K1 + S-Adenosyl-homocysteine + H+ in the cytosol. rxn04674 (EC 2.1.1.163), encoded by myr:MYRA21_1842.

Subsystem: Ubiquinone and other terpenoid-quinone biosynthesis